Methionine Metabolism in an organism or community that the file does not name
Subsystem of iECO111_1330 (pascalaldo/bigg_models_data), a genome-scale metabolic model of an organism or community that the file does not name. It holds 14 reactions and 13 genes.
The model file names no subsystems; reactions are grouped by the subsystem or pathway that their identifiers have in BiGG, VMH, KEGG or MetaCyc, so a group may be only a fragment of its pathway.

- S-Adenosyl-L-homocysteine + H2O → Adenine + S-Ribosyl-L-homocysteine in the cytosol. S-adenosylhomocysteine nucleosidase (EC 3.2.2.9), encoded by ECO111_0161.
- S-Ribosyl-L-homocysteine → 4,5-dihydroxy-2,3-pentanedione + L-Homocysteine in the cytosol. S-ribosylhomocysteine cleavage enzyme (EC 4.4.1.21), encoded by ECO111_3410.
- 4,5-dihydroxy-2,3-pentanedione → (2R,4S)-2-methyl-2,4-dihydroxydihydrofuran-3-one in the cytosol. 4,5-dihydroxy-2,3-pentanedione cyclization (spontaneous), spontaneous (no gene).
- H2O + (2R,4S)-2-methyl-2,4-dihydroxydihydrofuran-3-one → (2R,4S)-2-methyl-2,3,3,4-tetrahydroxytetrahydrofuran in the cytosol. (2R,4S)-2-methyl-2,3,3,4-tetrahydroxytetrahydrofuran synthesis (spontaneous), spontaneous (no gene).
- 4,5-dihydroxy-2,3-pentanedione → H2O + 4-hydroxy-5-methyl-3-2H-furanone in the cytosol. 4 5 dihydroxy 2 3 pentanedione cyclization spontaneous, spontaneous (no gene).
- 5-Methyltetrahydrofolate + L-Homocysteine → H+ + L-Methionine + 5,6,7,8-Tetrahydrofolate in the cytosol. methionine synthase (EC 2.1.1.13), encoded by ECO111_4831 or ECO111_4657.
- ATP + H2O + L-Methionine → S-Adenosyl-L-methionine + Phosphate + Diphosphate in the cytosol. methionine adenosyltransferase (EC 2.5.1.6), encoded by ECO111_3690.
- Hydrogen peroxide + L-Methionine → H2O + L-Methionine Sulfoxide in the cytosol. methionine oxidation (spontaneous), spontaneous (no gene).
- L-Methionine Sulfoxide + Reduced thioredoxin → H2O + L-Methionine + Oxidized thioredoxin in the cytosol. L-methionine-S-oxide reductase (EC 1.8.4.13, 1.8.4.14), encoded by (ECO111_5105 and ECO111_3308) or (ECO111_5105 and ECO111_4606).
- Hydrogen peroxide + L-Methionine → H2O + L-methionine-R-sulfoxide in the cytosol. methionine oxidation 2 (spontaneous), spontaneous (no gene).
- L-methionine-R-sulfoxide + Reduced thioredoxin → H2O + L-Methionine + Oxidized thioredoxin in the cytosol. L-methionine-R-sulfoxide reductase (EC 1.8.4.14), encoded by (ECO111_2281 and ECO111_3308) or (ECO111_2281 and ECO111_4606).
- L-Homoserine + Succinyl-CoA → CoA + O-Succinyl-L-homoserine in the cytosol. homoserine O-succinyltransferase (EC 2.3.1.46), encoded by ECO111_4825.
- L-Cysteine + O-Succinyl-L-homoserine → L-Cystathionine + H+ + Succinate in the cytosol. O-succinylhomoserine lyase (L-cysteine) (EC 2.5.1.48), encoded by ECO111_4765.
- L-Cystathionine + H2O → L-Homocysteine + Ammonium + Pyruvate in the cytosol. cystathionine b-lyase (EC 4.4.1.8), encoded by ECO111_2091 or ECO111_3835.

Genes: ECO111_0161, ECO111_2091, ECO111_3835, ECO111_4825, ECO111_3690, ECO111_4831, ECO111_4657, ECO111_5105, ECO111_3308, ECO111_4606, ECO111_2281, ECO111_3410, ECO111_4765